AGORA 1.03 Bacteroides sp. 1_1_6, a genome-scale metabolic model of Bacteroides sp. 1_1_6: subsystems with one or two reactions

Aminobenzoate degradation
1. 4-Nitrophenyl phosphate phosphohydrolase
   4-nitrophenyl phosphate(2-) + H2O => H+ + phosphate + 4-Hydroxynitrobenzene, p-Nitrophenol  (cytosol)
   Genes: 469586.3.peg.2041 or 469586.3.peg.3506

Tropane, piperidine and pyridine alkaloid biosynthesis
1. 2-Aminoadipate 6-semialdehyde, EC 1.2.1.31, 1.4.1.18
   L-allysine => H2O + H+ + 1-piperideine-6-carboxylate  (cytosol)

Phosphonate and phosphinate metabolism
1. 2 aminoethylphosphonate pyruvate transaminase
   (2-Aminoethyl)phosphonate + pyruvate => L-alanine + Phosphonoacetaldehyde  (cytosol)
   Genes: 469586.3.peg.4169

Miscellaneous
1. Alcohol Dehydrogenase (Methanol), EC 1.1.1.244
   methanol + NAD+ <=> formaldehyde + H+ + NADH  (cytosol)
2. Carboxylic Acid Dissociation
   CO2 + H2O <=> H+ + Bicarbonate  (cytosol)
   Genes: 469586.3.peg.4137

Methane metabolism
1. aldehyde dehydrogenase (formaldehyde, NAD), EC 1.2.1.46
   formaldehyde + H2O + NAD+ => Formate + 2 H+ + NADH  (cytosol)

Glutathione metabolism
1. Alanyl Aminopeptidase (Cys-Gly), EC 3.4.11.1, 3.4.11.2, 3.4.11.23
   L-cysteinylglycine + H2O => L-cysteine + Glycine  (cytosol)
   Genes: 469586.3.peg.1702 or 469586.3.peg.2370 or 469586.3.peg.4791 or 469586.3.peg.897

beta-Alanine metabolism
1. Aspartate 1-Decarboxylase, EC 4.1.1.11, 4.1.1.15
   L-aspartate(1-) + H+ => beta-alanine + CO2  (cytosol)
   Genes: 469586.3.peg.2097

Nitrogen metabolism
1. carbamate hydro-lyase
   Carbamate + 2 H+ <=> CO2 + Ammonium  (cytosol)
2. Ammonia-forming cytochrome c nitrite reductase, periplasmic (Menaquinol)
   2 H+ [extracellular space] + 3 Menaquinol 8 [cytosol] + Nitrite [extracellular space] => 2 H2O [extracellular space] + 3 Menaquinone 8 [cytosol] + Ammonium [extracellular space]
   Genes: BSIG_04704 and BSIG_04703 and BSIG_04702 and BSIG_04701

Benzoate degradation
1. 4-carboxymuconolactone decarboxylase, EC 4.1.1.44
   2-Carboxy-2,5-dihydro-5-oxofuran-2-acetate + H+ => 5-Oxo-4,5-dihydrofuran-2-acetate + CO2  (cytosol)
   Genes: 469586.3.peg.4431 and 469586.3.peg.4432

Cholesterol metabolism
1. Dimethylallyltranstransferase, EC 2.5.1.1
   Dimethylallyl diphosphate + Isopentenyl diphosphate => Geranyl diphosphate + Diphosphate  (cytosol)
   Genes: 469586.3.peg.1833 or 469586.3.peg.3294
2. Geranyltranstransferase, EC 2.5.1.10
   Geranyl diphosphate + Isopentenyl diphosphate => Farnesyl diphosphate + Diphosphate  (cytosol)
   Genes: 469586.3.peg.1833 or 469586.3.peg.3294

Nucleotide sugar metabolism
1. Glucose-1-Phosphate Thymidylyltransferase, EC 2.7.7.24
   dTTP + D-Glucose 1-phosphate + H+ => dTDP-glucose(2-) + Diphosphate  (cytosol)
   Genes: 469586.3.peg.141 or 469586.3.peg.3248 or 469586.3.peg.5016
2. DTDPglucose 4, 6-Dehydratase, EC 4.2.1.46
   dTDP-glucose(2-) => dTDP-4-dehydro-6-deoxy-alpha-D-glucose(2-) + H2O  (cytosol)
   Genes: 469586.3.peg.1414 or 469586.3.peg.144 or 469586.3.peg.3247

tRNA Charging
1. Glutamyl-tRNA synthetase, EC 6.1.1, 6.1.1.17, 6.1.1.24
   ATP + L-glutamate(1-) + tRNA (Glu) => AMP + L-Glutamyl-tRNA(Glu) + Diphosphate  (cytosol)
   Genes: 469586.3.peg.1658

Tetrahydrobiopterin metabolism
1. GTP Cyclohydrolase I, EC 3.5.4.16
   GTP + H2O => 7,8-dihydroneopterin 3-triphosphate(4-) + Formate + H+  (cytosol)
   Genes: 469586.3.peg.2493

Squalene and cholesterol synthesis
1. Isopentenyl-Diphosphate D-Isomerase, EC 5.3.3.2
   Isopentenyl diphosphate <=> Dimethylallyl diphosphate  (cytosol)
   Genes: 469586.3.peg.2452

Lipoate metabolism
1. RE1944, EC 2.7.7.63, 6.3.1.20
   ATP + Lipoate <=> lipoyl-AMP(1-) + Diphosphate  (cytosol)
   Genes: 469586.3.peg.807

Sulfur metabolism
1. Sulfate adenyltransferase, EC 2.7.7.4
   ATP + GTP + H2O + sulfate => 5-adenylyl sulfate(2-) + GDP + phosphate + Diphosphate  (cytosol)
   Genes: 469586.3.peg.68 and 469586.3.peg.69
2. Thioredoxin reductase (EC 1.8.1.9)
   H+ + NADPH + Oxidized thioredoxin <=> NADP+ + Reduced thioredoxin  (cytosol)
   Genes: 469586.3.peg.2069